Fructose and mannose metabolism in [Ruminococcus] lactaris
Subsystem of 46228.9 (emmamglass/ProbioticsAndWomensHealth), a genome-scale metabolic model of [Ruminococcus] lactaris. It holds 10 reactions and 18 genes.
The model file names no subsystems; reactions are grouped by the subsystem or pathway that their identifiers have in BiGG, VMH, KEGG or MetaCyc, so a group may be only a fragment of its pathway.
The model names genes by KEGG entries, such as rto:RTO_05740. These are probably homologs, not this organism's own genes.

reaction | equation | compartment | EC | gene rule | PMID
D-Allose-6-Phosphate Aldose-Ketose-Isomerase | D-Allose 6-phosphate ⇌ Allulose 6-phosphate | cytosol | 5.3.1.- | rto:RTO_05740 or pcay:FRD00_24375 or acac:EYQ97_15130 | -
Mannose-1-Phosphate Guanylyltransferase | D-Mannose1-phosphate + GTP → GDP-mannose + PPi | cytosol | 2.7.7.13 | rum:CK1_06230 or ful:C4N20_04100 | -
Protein-N(pai)-phosphohistidine:sugar N(pai)-phosphotransferase | beta-D-Mannose + Protein N-pros-phosphohistidine ⇌ D-mannose-6-phosphate + Protein histidine | cytosol | 2.7.1.69 | lcb:LCABL_04770 or lalw:BTM29_01660 or plv:ERIC2_c23780 or lalw:BTM29_01655 | -
D-mannose-6-phosphate aldose-ketose-isomerase | D-mannose-6-phosphate ⇌ 6-O-phosphonato-beta-D-fructofuranose | cytosol | 5.3.1.8 | abam:B1s21122_02915 | -
Diphosphate:Beta-D-Fructose-6-Phosphate 1-Phosphotransferase | 6-O-phosphonato-beta-D-fructofuranose + PPi ⇌ 1,6-di-O-phosphonato-beta-D-fructofuranose + Phosphate + H+ | cytosol | 2.7.1.90 | rto:RTO_06820 or rto:RTO_02210 | -
ATP:D-fructose 6-phosphotransferase | ATP + D-Fructose ⇌ ADP + H+ + 6-O-phosphonato-beta-D-fructofuranose | cytosol | 2.7.1.1, 2.7.1.4 | cthm:CFE_0367 or blab:EYS05_09105 | -
Protein-N(pai)-phosphohistidine:sugar N(pai)-phosphotransferase | D-Mannitol + Protein N-pros-phosphohistidine ⇌ 1-O-phosphonato-D-mannitol + Protein histidine | cytosol | 2.7.1.69 | dat:HRM2_08670 | -
Protein-N(pai)-phosphohistidine:sugar N(pai)-phosphotransferase | D-Fructose + Protein N-pros-phosphohistidine ⇌ D-fructose-1-phosphate + Protein histidine | cytosol | 2.7.1.69 | csci:HDCHBGLK_02453 | -
Fructose-1-Phosphate Kinase | D-fructose-1-phosphate + ATP ⇌ ADP + H+ + D-fructose-1,6-bisphosphate | cytosol | 2.7.1.56 | csci:HDCHBGLK_02452 | -
D-Fructose 1-phosphate D-glyceraldehyde-3-phosphate-lyase | D-fructose-1-phosphate ⇌ Glycerone-phosphate + D-Glyceraldehyde | cytosol | 4.1.2.13 | rto:RTO_14410 | -

Genes: rto:RTO_05740, pcay:FRD00_24375, acac:EYQ97_15130, rum:CK1_06230, ful:C4N20_04100, rto:RTO_06820, rto:RTO_02210, lcb:LCABL_04770, lalw:BTM29_01660, plv:ERIC2_c23780, lalw:BTM29_01655, csci:HDCHBGLK_02452, cthm:CFE_0367, blab:EYS05_09105, abam:B1s21122_02915, dat:HRM2_08670, csci:HDCHBGLK_02453, rto:RTO_14410